AGORA2 Stenotrophomonas maltophilia RR 10: Aminosugar metabolism
Organism: Stenotrophomonas maltophilia RR 10
14 reactions and 22 genes.

1. N-Acetylglucosamine Kinase (ACGAMK), EC 2.7.1.59
   N-acetyl-D-glucosamine + ATP => N-acetyl-D-glucosamine 6-phosphate(2-) + ADP + H+  (cytosol)
   Genes: STMAL_RS0120845 or STMAL_RS0117625

2. N-Acetylglucosamine-6-Phosphate Deacetylase (AGDC), EC 3.5.1.25
   N-acetyl-D-glucosamine 6-phosphate(2-) + H2O => Acetate + D-Glucosamine 6-phosphate  (cytosol)
   Genes: STMAL_RS0104330 or STMAL_RS0120825 or WP_010482153.1 or WP_019338835.1

3. Glucosamine-6-Phosphate Deaminase (G6PDA), EC 3.5.99.6
   D-Glucosamine 6-phosphate + H2O => D-Fructose 6-phosphate + Ammonium  (cytosol)
   Genes: STMAL_RS0120830

4. Glutamine-Fructose-6-Phosphate Transaminase (GF6PTA), EC 2.6.1.16
   D-Fructose 6-phosphate + L-glutamine => D-Glucosamine 6-phosphate + L-glutamate  (cytosol)
   Genes: STMAL_RS0121005 or STMAL_RS0118090

5. ATP:N-acetyl-D-glucosamine 1-phosphotransferase (ACGAMPT)
   N-acetyl-D-glucosamine + ATP <=> N-Acetyl-D-glucosamine 1-phosphate + ADP + H+  (cytosol)
   Genes: WP_019336549.1_B or STMAL_RS0102180 or WP_019336549.1_A or STMAL_RS0103225

6. UDP-N-Acetylglucosamine Diphosphorylase (UAGDP), EC 2.7.7.23
   N-Acetyl-D-glucosamine 1-phosphate + H+ + UTP => Diphosphate + UDP-N-acetyl-alpha-D-glucosamine(2-)  (cytosol)
   Genes: STMAL_RS0121050 and STMAL_RS0121050

7. UDP-N-acetylglucosamine 2-epimerase (UAG2E), EC 5.1.3.14
   UDP-N-acetyl-alpha-D-glucosamine(2-) <=> UDP-N-acetyl-D-mannosamine  (cytosol)
   Genes: WP_019338035.1 or STMAL_RS0113870

8. UDP-N-acetyl-D-glucosamine 2-epimerase (Hydrolysis) (UAG2EMA), EC 3.2.1.183, 5.1.3.14, 5.1.3.7
   H2O + UDP-N-acetyl-alpha-D-glucosamine(2-) <=> N-acetyl-D-mannosamine + H+ + UDP  (cytosol)
   Genes: STMAL_RS0113870 or WP_019338035.1

9. N-Acetyl-D-mannosamine 6-phosphate hydrolase (AMAPH)
   N-acetyl-D-mannosamine + phosphate <=> N-acetyl-D-mannosamine 6-phosphate(2-) + H2O  (cytosol)
   Genes: WP_010481547.1

10. UDP-N-Acetylglucosamine 4-Epimerase (UAG4E), EC 5.1.3.7
   UDP-N-acetyl-alpha-D-glucosamine(2-) <=> UDP-N-acetyl-D-galactosamine(2-)  (cytosol)
   Genes: STMAL_RS0121210

11. UDP-N-acetylglucosamine acyltransferase (UAGAAT), EC 2.3.1.129
   (R)-3-Hydroxytetradecanoyl-[acyl-carrier protein] + UDP-N-acetyl-alpha-D-glucosamine(2-) <=> acyl carrier protein + UDP-3-O-(3-hydroxytetradecanoyl)-N-acetylglucosamine  (cytosol)

12. UDP-N-acetylglucosamine 1-carboxyvinyltransferase (EC 2.5.1.7) (UAGCVT_r)
   Phosphoenolpyruvate + UDP-N-acetyl-alpha-D-glucosamine(2-) <=> phosphate + UDP-N-acetyl-3-O-(1-carboxyvinyl)-D-glucosamine  (cytosol)
   Genes: STMAL_RS0105020 or WP_019336870.1

13. CDPglucose 4,6-hydro-lyase (CDPGHL), EC 4.2.1.45
   CDPglucose => CDP-4-dehydro-6-deoxy-D-glucose + H2O  (cytosol)
   Genes: WP_010480532.1 or STMAL_RS0108275

14. UDPglucosamine 4-epimerase (G4E)
   UDP-glucosamine <=> UDP-galactosamine  (cytosol)
   Genes: STMAL_RS0121210

Genes: STMAL_RS0120845, STMAL_RS0117625, WP_019336549.1_B, STMAL_RS0102180, WP_019336549.1_A, STMAL_RS0103225, STMAL_RS0104330, STMAL_RS0120825, WP_010482153.1, WP_019338835.1, WP_010481547.1, WP_010480532.1, STMAL_RS0108275, STMAL_RS0121210, STMAL_RS0120830, STMAL_RS0121005, STMAL_RS0118090, WP_019338035.1, STMAL_RS0113870, STMAL_RS0105020, WP_019336870.1, STMAL_RS0121050